Ubiquinone and other terpenoid-quinone biosynthesis in Latilactobacillus curvatus
Subsystem of Latilactobacillus_curvatus_ELA214062_testmultiplegenomes (TheMEMOLab/SalmonMicrobialGenomeAtlas_SMGA), a genome-scale metabolic model of Latilactobacillus curvatus. It holds 15 reactions.

1. Hydroxybenzoate octaprenyltransferase (HBZOPT), EC 2.5.1.39
   4-hydroxybenzoate + all-trans-Octaprenyl diphosphate => 3-Octaprenyl-4-hydroxybenzoate + Diphosphate  (cytosol)

2. Octaprenyl-hydroxybenzoate decarboxylase (OPHBDC), EC 4.1.1.98
   3-Octaprenyl-4-hydroxybenzoate + proton => 2-Octaprenylphenol + Carbon dioxide  (cytosol)

3. 2-Octaprenylphenol hydroxylase (anaerobic) (OPHHX3)
   2-Octaprenylphenol + 2 ATP + 3 Water + Nicotinamide adenine dinucleotide => 2-Octaprenyl-6-hydroxyphenol + 2 ADP + 3 proton + Nicotinamide adenine dinucleotide - reduced + 2 hydrogenphosphate  (cytosol)

4. 2-octaprenyl-6-hydroxyphenol methylase (OHPHM), EC 2.1.1.222
   2-Octaprenyl-6-hydroxyphenol + S-Adenosyl-L-methionine => 2-Octaprenyl-6-methoxyphenol + S-Adenosyl-L-homocysteine + proton  (cytosol)

5. 2-octaprenyl-6-methoxyphenol hydroxylase (anaerobic) (OMPHHX3)
   2-Octaprenyl-6-methoxyphenol + 2 ATP + 3 Water + Nicotinamide adenine dinucleotide => 2-Octaprenyl-6-methoxy-1,4-benzoquinol + 2 ADP + 3 proton + Nicotinamide adenine dinucleotide - reduced + 2 hydrogenphosphate  (cytosol)

6. 2-Octaprenyl-6-methoxy-benzoquinol methylase (OMBZLM), EC 2.1.1.201
   2-Octaprenyl-6-methoxy-1,4-benzoquinol + S-Adenosyl-L-methionine => 2-Octaprenyl-3-methyl-6-methoxy- 1,4-benzoquinol + S-Adenosyl-L-homocysteine + proton  (cytosol)

7. 2-Octaprenyl-3-methyl-6-methoxy-1,4-benzoquinol hydroxylase (anaerobic) (OMMBLHX3)
   2-Octaprenyl-3-methyl-6-methoxy- 1,4-benzoquinol + 2 ATP + 3 Water + Nicotinamide adenine dinucleotide => 2-Octaprenyl-3-methyl-5-hydroxy-6-methoxy-1,4-benzoquinol + 2 ADP + 3 proton + Nicotinamide adenine dinucleotide - reduced + 2 hydrogenphosphate  (cytosol)

8. 3-Dimethylubiquinonol 3-methyltransferase (DMQMT), EC 2.1.1.64
   2-Octaprenyl-3-methyl-5-hydroxy-6-methoxy-1,4-benzoquinol + S-Adenosyl-L-methionine => S-Adenosyl-L-homocysteine + proton + Ubiquinol-8  (cytosol)

9. isochorismate synthase (ICHORS), EC 5.4.4.2
   chorismate <=> Isochorismate  (cytosol)

10. 2 succinyl 6 hydroxy 2 4 cyclohexadiene 1 carboxylate synthase (2S6HCC)
   2-Oxoglutarate + proton + Isochorismate <=> 2-Succinyl-6-hydroxy-2,4-cyclohexadiene-1-carboxylate + Carbon dioxide + Pyruvate  (cytosol)

11. O-succinylbenzoate-CoA synthase (SUCBZS), EC 4.2.1.113
   2-Succinyl-6-hydroxy-2,4-cyclohexadiene-1-carboxylate => Water + o-Succinylbenzoate  (cytosol)

12. o-succinylbenzoate-CoA ligase (SUCBZL), EC 6.2.1.26
   ATP + Coenzyme A + o-Succinylbenzoate => AMP + Diphosphate + O-Succinylbenzoyl-CoA  (cytosol)

13. naphthoate synthase (NPHS), EC 4.1.3.36
   O-Succinylbenzoyl-CoA => Coenzyme A + 1,4-Dihydroxy-2-naphthoate  (cytosol)

14. 1,4-dihydroxy-2-naphthoate octaprenyltransferase (DHNAOT4), EC 2.5.1.74
   1,4-Dihydroxy-2-naphthoate + proton + all-trans-Octaprenyl diphosphate => 2-Demethylmenaquinol 8 + Carbon dioxide + Diphosphate  (cytosol)

15. S-adenosylmethione:2-demthylmenaquinole methyltransferase (menaquinone 8) (AMMQLT8), EC 2.1.1.163
   2-Demethylmenaquinol 8 + S-Adenosyl-L-methionine => S-Adenosyl-L-homocysteine + proton + Menaquinol 8  (cytosol)